Chitin and N-acetylglucosamine utilization in Agrobacterium fabrum str. C58
Subsystem of Agrobacterium tumefaciens str. C58 SEED model (ModelSEED/ProjectNotebooks), a genome-scale metabolic model of Agrobacterium fabrum str. C58. It holds 3 reactions and 3 genes.

reaction | equation | compartment | EC | gene rule | PMID
rxn00016: Hexosaminidase | H2O + Chitobiose <=> 2 N-Acetyl-D-glucosamine | cytosol | 3.2.1.52 | peg.1758 | -
rxn01484: N-Acetyl-D-glucosamine-6-phosphate amidohydrolase | H2O + N-Acetyl-D-glucosamine 6-phosphate <=> Acetate + D-Glucosamine phosphate | cytosol | 3.5.1.25 | peg.1770 | -
rxn00552: D-Glucosamine-6-phosphate ketol-isomerase(deaminating) | H2O + D-Glucosamine phosphate => NH3 + D-fructose-6-phosphate | cytosol | 3.5.99.6 | peg.1769 | -

Genes: peg.1758, peg.1770, peg.1769